One subsystem of EMBL GEMs Lactobacillus sakei FAM18311, a genome-scale metabolic model of Lactobacillus sakei FAM18311: 11 reactions and 5 genes.
The model file names no subsystems; reactions are grouped by the subsystem or pathway that their identifiers have in BiGG, VMH, KEGG or MetaCyc, so a group may be only a fragment of its pathway.

- S-Adenosyl-L-homocysteine + H2O <=> Adenosine + L-Homocysteine in the cytosol. Adenosylhomocysteinase (EC 3.3.1.1), no gene assigned.
- L-Homocysteine + L-Serine => L-Cystathionine + H2O in the cytosol. Cystathionine beta synthase (EC 4.2.1.22), encoded by WP_011374117.1.
- L-Cystathionine + H2O => 2-Oxobutanoate + L-Cysteine + Ammonium in the cytosol. Cystathionine g lyase (EC 4.4.1.1), no gene assigned.
- 5-Methyltetrahydrofolate + L-Homocysteine => L-Methionine + 5,6,7,8-Tetrahydrofolate in the cytosol. METS (EC 2.1.1.13), no gene assigned.
- ATP + H2O + L-Methionine => S-Adenosyl-L-methionine + Phosphate + Diphosphate in the cytosol. Methionine adenosyltransferase (EC 2.5.1.6), encoded by WP_035146430.1.
- S-Adenosyl-L-methionine + Cytosine <=> S-Adenosyl-L-homocysteine + H+ + 5-Methylcytosine in the cytosol. Cytosine 5 methyltransferase (EC 2.1.1.37), encoded by WP_089535105.1.
- S-Adenosyl-L-homocysteine + H2O => Adenine + S-Ribosyl-L-homocysteine in the cytosol. S-adenosylhomocysteine nucleosidase (EC 3.2.2.9), encoded by WP_011374483.1.
- Hydrogen peroxide + L-Methionine => H2O + L-Methionine Sulfoxide in the cytosol. Methionine oxidation (spontaneous), spontaneous (no gene).
- L-Methionine Sulfoxide + Reduced thioredoxin => H2O + L-Methionine + Oxidized thioredoxin in the cytosol. L-methionine-S-oxide reductase (EC 1.8.4.14), encoded by WP_056948511.1.
- Hydrogen peroxide + L-Methionine => H2O + L-methionine-R-sulfoxide in the cytosol. Methionine oxidation 2 (spontaneous), spontaneous (no gene).
- L-methionine-R-sulfoxide + Reduced thioredoxin => H2O + L-Methionine + Oxidized thioredoxin in the cytosol. L-methionine-R-sulfoxide reductase (EC 1.8.4.14), encoded by WP_056948511.1.

Genes: WP_011374483.1, WP_011374117.1, WP_089535105.1, WP_035146430.1, WP_056948511.1

Subsystem: Methionine Metabolism